Pathway: Glutathione metabolism - Buchnera aphidicola BCc
KEGG pathway bcc00480
Organism: Buchnera aphidicola BCc (Prokaryotes > Bacteria > Enterobacteria > Buchnera)
Projected from a reference pathway through KEGG orthologs, so not all of it need apply to this organism.
Class: Metabolism > Metabolism of other amino acids

Reactions
  NADP+ => NADPH. 6-Phospho-D-gluconate + NADP+ <=> D-Ribulose 5-phosphate + CO2 + NADPH + H+ (R01528, EC 1.1.1.44). Catalysed by 6-phosphogluconate dehydrogenase: gnsD (BCc_071).
  NADP+ => NADPH. beta-D-Glucose 6-phosphate + NADP+ <=> D-Glucono-1,5-lactone 6-phosphate + NADPH + H+ (R02736, EC 1.1.1.363, 1.1.1.49). Catalysed by glucose-6-phosphate 1-dehydrogenase: zwf (BCc_199).
